A KEGG organism pathway
Organism: Staphylococcus aureus subsp. aureus JKD6008 (MRSA/VISA) (Prokaryotes > Bacteria > Bacilli > Staphylococcus)
Genes are placed on KEGG's reference pathway by orthology. The organism may not use every step.

[Reaction sequence 1]
(1) GTP => 2,5-Diamino-6-(5-phospho-D-ribosylamino)pyrimidin-4(3H)-one. GTP + 4 H2O <=> Formate + 2,5-Diamino-6-(5-phospho-D-ribosylamino)pyrimidin-4(3H)-one + 2 Orthophosphate (R00425, EC 3.5.4.25). Catalysed by 3,4-dihydroxy 2-butanone 4-phosphate synthase / GTP cyclohydrolase II: ribA (SAA6008_01741).
(2) 2,5-Diamino-6-(5-phospho-D-ribosylamino)pyrimidin-4(3H)-one => 5-Amino-6-(5'-phosphoribosylamino)uracil. 2,5-Diamino-6-(5-phospho-D-ribosylamino)pyrimidin-4(3H)-one + H2O <=> 5-Amino-6-(5'-phosphoribosylamino)uracil + Ammonia (R03459, EC 3.5.4.26). Catalysed by diaminohydroxyphosphoribosylaminopyrimidine deaminase / 5-amino-6-(5-phosphoribosylamino)uracil reductase: ribD (SAA6008_01743).
(3) 5-Amino-6-(5'-phosphoribosylamino)uracil => 5-Amino-6-(5'-phospho-D-ribitylamino)uracil. 5-Amino-6-(5'-phospho-D-ribitylamino)uracil + NADP+ <=> 5-Amino-6-(5'-phosphoribosylamino)uracil + NADPH + H+ (R03458, EC 1.1.1.193). Catalysed by diaminohydroxyphosphoribosylaminopyrimidine deaminase / 5-amino-6-(5-phosphoribosylamino)uracil reductase: ribD.
(4) 5-Amino-6-(5'-phospho-D-ribitylamino)uracil => 5-Amino-6-(1-D-ribitylamino)uracil. 5-Amino-6-(5'-phospho-D-ribitylamino)uracil + H2O <=> 5-Amino-6-(1-D-ribitylamino)uracil + Orthophosphate (R07280, EC 3.1.3.104). Catalysed by 5-amino-6-(5-phospho-D-ribitylamino)uracil phosphatase: SAA6008_00924.
(5) New starting compound: D-Ribulose 5-phosphate => L-3,4-Dihydroxybutan-2-one 4-phosphate. D-Ribulose 5-phosphate <=> L-3,4-Dihydroxybutan-2-one 4-phosphate + Formate (R07281, EC 4.1.99.12). Catalysed by 3,4-dihydroxy 2-butanone 4-phosphate synthase / GTP cyclohydrolase II: ribA.
(6) 5-Amino-6-(1-D-ribitylamino)uracil + L-3,4-Dihydroxybutan-2-one 4-phosphate => 6,7-Dimethyl-8-(D-ribityl)lumazine. 5-Amino-6-(1-D-ribitylamino)uracil + L-3,4-Dihydroxybutan-2-one 4-phosphate <=> 6,7-Dimethyl-8-(D-ribityl)lumazine + 2 H2O + Orthophosphate (R04457, EC 2.5.1.78). Catalysed by 6,7-dimethyl-8-ribityllumazine synthase: ribH (SAA6008_01740).
(7) 6,7-Dimethyl-8-(D-ribityl)lumazine => Riboflavin. 2 6,7-Dimethyl-8-(D-ribityl)lumazine <=> Riboflavin + 5-Amino-6-(1-D-ribitylamino)uracil (R00066, EC 2.5.1.9). Catalysed by riboflavin synthase: ribB (SAA6008_01742).
(8) Riboflavin => FMN. ATP + Riboflavin <=> ADP + FMN (R00549, EC 2.7.1.26). Catalysed by riboflavin kinase / FMN adenylyltransferase: ribC (SAA6008_01227).
(9) FMN => FAD. ATP + FMN <=> Diphosphate + FAD (R00161, EC 2.7.7.2). Catalysed by riboflavin kinase / FMN adenylyltransferase: ribC.

[Further reactions]
  FMN => Reduced FMN. Reduced FMN + NADP+ <=> FMN + NADPH + H+ (R05706, EC 1.5.1.38). Catalysed by FMN reductase: SAA6008_00316; FMN reductase (NADPH): SAA6008_00382.
  Dimethylallyl diphosphate => Dimethylallyl phosphate. Dimethylallyl diphosphate + H2O <=> Dimethylallyl phosphate + Orthophosphate (R12896, EC 3.6.1.-). Catalysed by ADP-ribose diphosphatase: nudF (SAA6008_01469).
  Prenol => Dimethylallyl phosphate. Prenol + ATP <=> Dimethylallyl phosphate + ADP (R12897, EC 2.7.1.-). Catalysed by hydroxyethylthiazole kinase: thiM (SAA6008_02130).

The pathway described above: Riboflavin metabolism - Staphylococcus aureus subsp. aureus JKD6008 (MRSA/VISA)
KEGG pathway suk00740
Class: Metabolism > Metabolism of cofactors and vitamins

[Modules complete in this genome]
  Riboflavin biosynthesis, plants and bacteria, GTP => riboflavin/FMN/FAD (M00125)
